MAG1 (Sahak212/metabolic_models): UDP-N-acetyl-D-glucosamine biosynthesis II
Organism: an organism or community that the file does not name
11 reactions and 4 genes.

reaction | equation | compartment | EC | gene rule | PMID
rxn00216_c0: ATP:D-glucose 6-phosphotransferase | ATP + D-Glucose => H+ + ADP + D-glucose-6-phosphate | cytosol | 2.7.1.1, 2.7.1.2 | - | -
rxn00558_c0: D-glucose-6-phosphate aldose-ketose-isomerase | D-glucose-6-phosphate <=> D-fructose-6-phosphate | cytosol | 5.3.1.9 | gnl_Prokka_MAG1_2_52762_51428 | -
rxn00555_c0: L-glutamine:D-fructose-6-phosphate isomerase (deaminating) | L-Glutamine + D-fructose-6-phosphate <=> L-Glutamate + D-Glucosamine phosphate | cytosol | 2.6.1.16, 5.3.1.19 | gnl_Prokka_MAG1_2_118071_119807 | -
rxn15064_c0: L-glutamine:D-fructose-6-phosphate isomerase (deaminating) | L-Glutamine + 6-O-phosphonato-beta-D-fructofuranose <=> L-Glutamate + D-Glucosamine phosphate | cytosol | 2.6.1.16, 5.3.1.19 | gnl_Prokka_MAG1_2_118071_119807 | -
rxn02380_c0: beta-D-Glucose 6-phosphate ketol-isomerase | beta-D-Glucose 6-phosphate <=> D-fructose-6-phosphate | cytosol | 5.3.1.9 | gnl_Prokka_MAG1_2_52762_51428 | -
rxn01977_c0: alpha-D-Glucose 6-phosphate ketol-isomerase | D-glucose-6-phosphate <=> beta-D-Glucose 6-phosphate | cytosol | 5.3.1.9 | gnl_Prokka_MAG1_2_52762_51428 | -
rxn01169_c0: ATP:beta-D-glucose 6-phosphotransferase | ATP + beta-D-Glucose => H+ + ADP + beta-D-Glucose 6-phosphate | cytosol | 2.7.1.1, 2.7.1.2 | - | -
rxn01505_c0: N-Acetyl-D-glucosamine 1-phosphate 1,6-phosphomutase | N-Acetyl-D-glucosamine 6-phosphate <=> N-Acetyl-D-glucosamine1-phosphate | cytosol | 5.4.2.3, 2.7.5.2 | gnl_Prokka_MAG1_2_52765_51422 | -
rxn00293_c0: UTP:N-acetyl-alpha-D-glucosamine-1-phosphate uridylyltransferase | UTP + N-Acetyl-D-glucosamine1-phosphate <=> PPi + UDP-N-acetylglucosamine | cytosol | 2.7.7.23 | gnl_Prokka_MAG1_2_115715_116908 | -
rxn15249_c0: ATP:alpha-D-glucose 6-phosphotransferase | ATP + ALPHA-D-GLUCOSE => H+ + ADP + 6-O-phosphonato-alpha-D-glucopyranose | cytosol | 2.7.1.1, 2.7.1.2 | - | -
rxn15364_c0: alpha-D-Glucose 6-phosphate ketol-isomerase | 6-O-phosphonato-alpha-D-glucopyranose <=> 6-O-phosphonato-beta-D-fructofuranose | cytosol | 5.3.1.9 | gnl_Prokka_MAG1_2_52762_51428 | -

Genes: gnl_Prokka_MAG1_2_115715_116908, gnl_Prokka_MAG1_2_118071_119807, gnl_Prokka_MAG1_2_52762_51428, gnl_Prokka_MAG1_2_52765_51422